Cardiolipin Biosynthesis CL(16:0/16:0/i-24:0/25:0) (SMP0664121)

Organism: Rattus norvegicus
Category: Metabolite Pathway / Metabolic
Propagated by homology from SMP0223606

Summary
Cardiolipin (CL) is an important component of the inner mitochondrial membrane where it constitutes about 20% of the total lipid composition. It is essential for the optimal function of numerous enzymes that are involved in mitochondrial energy metabolism (Wikipedia). Cardiolipin biosynthesis occurs mainly in the mitochondria, but there also exists an alternative synthesis route for CDP-diacylglycerol that takes place in the endoplasmic reticulum. This second route may supplement this pathway. All membrane-localized enzymes are coloured dark green in the image. First, dihydroxyacetone phosphate (or glycerone phosphate) from glycolysis is used by the cytosolic enzyme glycerol-3-phosphate dehydrogenase [NAD(+)] to synthesize sn-glycerol 3-phosphate. Second, the mitochondrial outer membrane enzyme glycerol-3-phosphate acyltransferase esterifies an acyl-group to the sn-1 position of sn-glycerol 3-phosphate to form 1-acyl-sn-glycerol 3-phosphate (lysophosphatidic acid or LPA). Third, the enzyme 1-acyl-sn-glycerol-3-phosphate acyltransferase converts LPA into phosphatidic acid (PA or 1,2-diacyl-sn-glycerol 3-phosphate) by esterifying an acyl-group to the sn-2 position of the glycerol backbone. PA is then transferred to the inner mitochondrial membrane to continue cardiolipin synthesis. Fourth, magnesium-dependent phosphatidate cytidylyltransferase catalyzes the conversion of PA into CDP-diacylglycerol. Fifth, CDP-diacylglycerol--glycerol-3-phosphate 3-phosphatidyltransferase synthesizes phosphatidylglycerophosphate (PGP). Sixth, phosphatidylglycerophosphatase and protein-tyrosine phosphatase dephosphorylates PGP to form phosphatidylglycerol (PG). Last, cardiolipin synthase catalyzes the synthesis of cardiolipin by transferring a phosphatidyl group from a second CDP-diacylglycerol to PG. It requires a divalent metal cation cofactor.

References
PMID 15057822, PMID 22673903, PMID 15489334, PMID 15632090